BiGGr 562_19211: Transport, Outer Membrane Porin (part 2 of 2)
Organism: Escherichia coli (genome 562.19211)
268 reactions and 9 genes.
The model file names no subsystems; reactions are grouped by the subsystem or pathway that their identifiers have in BiGG, VMH, KEGG or MetaCyc, so a group may be only a fragment of its pathway.

135. N-Acetyl-D-glucosamine transport via diffusion (extracellular to periplasm)
   N-acetyl-D-glucosamine [extracellular space] ⇌ N-acetyl-D-glucosamine [periplasm]
   Genes: DFKJHPJM_03492 or DFKJHPJM_02742 or DFKJHPJM_02339 or DFKJHPJM_01504

136. L-methionine transport via diffusion (extracellular to periplasm)
   L-methionine [extracellular space] ⇌ L-methionine [periplasm]
   Genes: DFKJHPJM_03492 or DFKJHPJM_02742 or DFKJHPJM_02339 or DFKJHPJM_01504

137. mannitol transport via diffusion (extracellular to periplasm)
   D-mannitol [extracellular space] ⇌ D-mannitol [periplasm]
   Genes: DFKJHPJM_02339 or DFKJHPJM_01504 or DFKJHPJM_03492 or DFKJHPJM_02742

138. glucose 6-phosphate transport via diffusion (extracellular to periplasm)
   D-glucopyranose 6-phosphate(2-) [extracellular space] ⇌ D-glucopyranose 6-phosphate(2-) [periplasm]
   Genes: DFKJHPJM_03492 or DFKJHPJM_02742 or DFKJHPJM_02339 or DFKJHPJM_01504

139. sodium transport via diffusion (extracellular to periplasm)
   sodium(1+) [extracellular space] ⇌ sodium(1+) [periplasm]
   Genes: DFKJHPJM_03492 or DFKJHPJM_02742 or DFKJHPJM_02339 or DFKJHPJM_01504

140. molybdate transport via diffusion (extracellular to periplasm)
   molybdate [extracellular space] ⇌ molybdate [periplasm]
   Genes: DFKJHPJM_03492 or DFKJHPJM_02742 or DFKJHPJM_02339 or DFKJHPJM_01504

141. nickel transport via diffusion (extracellular to periplasm)
   nickel(2+) [extracellular space] ⇌ nickel(2+) [periplasm]
   Genes: DFKJHPJM_03492 or DFKJHPJM_02742 or DFKJHPJM_02339 or DFKJHPJM_01504

142. Nicotinic acid transport via diffusion (extracellular to periplasm)
   nicotinate [extracellular space] ⇌ nicotinate [periplasm]
   Genes: DFKJHPJM_03492 or DFKJHPJM_02742 or DFKJHPJM_02339 or DFKJHPJM_01504

143. ammonia transport via diffusion (extracellular to periplasm)
   ammonium [extracellular space] ⇌ ammonium [periplasm]
   Genes: DFKJHPJM_02339 or DFKJHPJM_01504 or DFKJHPJM_03492 or DFKJHPJM_02742

144. hydrogen peroxide transport via diffusion (external)
   hydrogen peroxide [extracellular space] ⇌ hydrogen peroxide [periplasm]
   Genes: DFKJHPJM_03492 or DFKJHPJM_02742 or DFKJHPJM_02339 or DFKJHPJM_01504

145. adenine transport via diffusion (extracellular to periplasm)
   adenine [extracellular space] ⇌ adenine [periplasm]
   Genes: DFKJHPJM_03492 or DFKJHPJM_02742 or DFKJHPJM_02339 or DFKJHPJM_01504

146. arsenite transport via diffusion (extracellular to periplasm)
   arsenite(3-) [extracellular space] ⇌ arsenite(3-) [periplasm]
   Genes: DFKJHPJM_03492 or DFKJHPJM_02742 or DFKJHPJM_02339 or DFKJHPJM_01504

147. agmatine transport via diffusion (extracellular to periplasm)
   agmatinium(2+) [extracellular space] ⇌ agmatinium(2+) [periplasm]
   Genes: DFKJHPJM_03492 or DFKJHPJM_02742 or DFKJHPJM_02339 or DFKJHPJM_01504

148. L-alanine transport via diffusion (extracellular to periplasm)
   L-alanine [extracellular space] ⇌ L-alanine [periplasm]
   Genes: DFKJHPJM_03492 or DFKJHPJM_02339 or DFKJHPJM_01504 or DFKJHPJM_02742

149. beta-alanine transport via diffusion (extracellular to periplasm)
   beta-alanine [extracellular space] ⇌ beta-alanine [periplasm]
   Genes: DFKJHPJM_03492 or DFKJHPJM_02742 or DFKJHPJM_02339 or DFKJHPJM_01504

150. D-Alanine transport via diffusion (extracellular to periplasm)
   D-alanine [extracellular space] ⇌ D-alanine [periplasm]
   Genes: DFKJHPJM_03492 or DFKJHPJM_02742 or DFKJHPJM_02339 or DFKJHPJM_01504

151. 2-O-alpha-mannosyl-D-glycerate transport via diffusion (extracellular to periplasm)
   2-(alpha-D-mannosyl)-D-glycerate [extracellular space] ⇌ 2-(alpha-D-mannosyl)-D-glycerate [periplasm]
   Genes: DFKJHPJM_03492 or DFKJHPJM_02742 or DFKJHPJM_02339 or DFKJHPJM_01504

152. AMP transport via diffusion (extracellular to periplasm)
   adenosine 5'-monophosphate(2-) [extracellular space] ⇌ adenosine 5'-monophosphate(2-) [periplasm]
   Genes: DFKJHPJM_01504 or DFKJHPJM_03492 or DFKJHPJM_02742 or DFKJHPJM_02339

153. D-fructuronate transport via diffusion (extracellular)
   D-fructofuranuronate [extracellular space] ⇌ D-fructofuranuronate [periplasm]
   Genes: DFKJHPJM_03492 or DFKJHPJM_02742 or DFKJHPJM_02339 or DFKJHPJM_01504

154. L-arabinose transport via diffusion (extracellular to periplasm)
   aldehydo-L-arabinose [extracellular space] ⇌ aldehydo-L-arabinose [periplasm]
   Genes: DFKJHPJM_03492 or DFKJHPJM_02742 or DFKJHPJM_02339 or DFKJHPJM_01504

155. L-arginine transport via diffusion (extracellular to periplasm)
   L-argininium(1+) [extracellular space] ⇌ L-argininium(1+) [periplasm]
   Genes: DFKJHPJM_03492 or DFKJHPJM_02742 or DFKJHPJM_02339 or DFKJHPJM_01504

156. L-ascorbate transport via diffusion (extracellular to periplasm)
   L-ascorbic acid [extracellular space] ⇌ L-ascorbic acid [periplasm]
   Genes: DFKJHPJM_03492 or DFKJHPJM_02742 or DFKJHPJM_02339 or DFKJHPJM_01504

157. D-glycerate transport via diffusion (extracellular to periplasm)
   D-glycerate [extracellular space] ⇌ D-glycerate [periplasm]
   Genes: DFKJHPJM_03492 or DFKJHPJM_02742 or DFKJHPJM_02339 or DFKJHPJM_01504

158. Butyrate transport via diffusion (extracellular to periplasm)
   butyrate [extracellular space] ⇌ butyrate [periplasm]
   Genes: DFKJHPJM_03492 or DFKJHPJM_02742 or DFKJHPJM_02339 or DFKJHPJM_01504

159. choline transport via diffusion (extracellular to periplasm)
   choline [extracellular space] ⇌ choline [periplasm]
   Genes: DFKJHPJM_03492 or DFKJHPJM_02742 or DFKJHPJM_02339 or DFKJHPJM_01504

160. S-methyl-L-methionine transport via diffusion (extracellular to periplasm)
   S-methyl-L-methionine [extracellular space] ⇌ S-methyl-L-methionine [periplasm]
   Genes: DFKJHPJM_03492 or DFKJHPJM_02742 or DFKJHPJM_02339 or DFKJHPJM_01504

161. iron (III) transport via diffusion (extracellular to periplasm)
   iron(3+) [extracellular space] ⇌ iron(3+) [periplasm]
   Genes: DFKJHPJM_03492 or DFKJHPJM_02742 or DFKJHPJM_02339 or DFKJHPJM_01504

162. magnesium (Mg+2) transport via diffusion (extracellular to periplasm)
   magnesium(2+) [extracellular space] ⇌ magnesium(2+) [periplasm]
   Genes: DFKJHPJM_03492 or DFKJHPJM_02742 or DFKJHPJM_02339 or DFKJHPJM_01504

163. zinc (Zn+2) transport via diffusion (extracellular to periplasm)
   zinc(2+) [extracellular space] ⇌ zinc(2+) [periplasm]
   Genes: DFKJHPJM_03492 or DFKJHPJM_02742 or DFKJHPJM_02339 or DFKJHPJM_01504

164. cadmium (Cd+2) transport via diffusion (extracellular to periplasm)
   cadmium(2+) [extracellular space] ⇌ cadmium(2+) [periplasm]
   Genes: DFKJHPJM_03492 or DFKJHPJM_02742 or DFKJHPJM_02339 or DFKJHPJM_01504

165. CO2 transport via diffusion (extracellular to periplasm)
   carbon dioxide [extracellular space] ⇌ carbon dioxide [periplasm]
   Genes: DFKJHPJM_03492 or DFKJHPJM_02742 or DFKJHPJM_02339 or DFKJHPJM_01504

166. L-carnitine transport via diffusion (extracellular to periplasm)
   (R)-carnitine [extracellular space] ⇌ (R)-carnitine [periplasm]
   Genes: DFKJHPJM_03492 or DFKJHPJM_02742 or DFKJHPJM_02339 or DFKJHPJM_01504

167. cobalt (Co+2) transport via diffusion (extracellular to periplasm)
   cobalt(2+) [extracellular space] ⇌ cobalt(2+) [periplasm]
   Genes: DFKJHPJM_03492 or DFKJHPJM_02742 or DFKJHPJM_02339 or DFKJHPJM_01504

168. deoxyinosine transport via diffusion (extracellular to periplasm)
   2'-deoxyinosine [extracellular space] ⇌ 2'-deoxyinosine [periplasm]
   Genes: DFKJHPJM_03492 or DFKJHPJM_02742 or DFKJHPJM_02339 or DFKJHPJM_01504

169. dIMP transport via diffusion (extracellular to periplasm)
   2'-deoxyinosine 5'-phosphate(2-) [extracellular space] ⇌ 2'-deoxyinosine 5'-phosphate(2-) [periplasm]
   Genes: DFKJHPJM_03492 or DFKJHPJM_02742 or DFKJHPJM_02339 or DFKJHPJM_01504

170. Dimethyl sulfide transport via diffusion (extracellular to periplasm)
   dimethyl sulfide [extracellular space] ⇌ dimethyl sulfide [periplasm]
   Genes: DFKJHPJM_03492 or DFKJHPJM_02742 or DFKJHPJM_02339 or DFKJHPJM_01504

171. cytosine transport via diffusion (extracellular to periplasm)
   cytosine [extracellular space] ⇌ cytosine [periplasm]
   Genes: DFKJHPJM_03492 or DFKJHPJM_02742 or DFKJHPJM_02339 or DFKJHPJM_01504

172. Cyanate transport via diffusion (extracellular to periplasm)
   cyanate [extracellular space] ⇌ cyanate [periplasm]
   Genes: DFKJHPJM_01504 or DFKJHPJM_03492 or DFKJHPJM_02742 or DFKJHPJM_02339

173. mercury (Hg+2) transport via diffusion (extracellular to periplasm)
   mercury(2+) [extracellular space] ⇌ mercury(2+) [periplasm]
   Genes: DFKJHPJM_03492 or DFKJHPJM_02742 or DFKJHPJM_02339 or DFKJHPJM_01504

174. xanthosine transport via diffusion (extracellular to periplasm)
   xanthosine [extracellular space] ⇌ xanthosine [periplasm]
   Genes: DFKJHPJM_03492 or DFKJHPJM_02742 or DFKJHPJM_02339 or DFKJHPJM_01504

175. L-cysteine transport via diffusion (extracellular to periplasm)
   L-cysteine zwitterion [extracellular space] ⇌ L-cysteine zwitterion [periplasm]
   Genes: DFKJHPJM_03492 or DFKJHPJM_02742 or DFKJHPJM_02339 or DFKJHPJM_01504

176. cytidine transport via diffusion (extracellular to periplasm)
   cytidine [extracellular space] ⇌ cytidine [periplasm]
   Genes: DFKJHPJM_03492 or DFKJHPJM_02742 or DFKJHPJM_02339 or DFKJHPJM_01504

177. Dihydroxyacetone transport via diffusion (extracellular to periplasm)
   dihydroxyacetone [extracellular space] ⇌ dihydroxyacetone [periplasm]
   Genes: DFKJHPJM_03492 or DFKJHPJM_02742 or DFKJHPJM_02339 or DFKJHPJM_01504

178. ethanol transport via diffusion (extracellular to periplasm)
   ethanol [extracellular space] ⇌ ethanol [periplasm]
   Genes: DFKJHPJM_03492 or DFKJHPJM_02742 or DFKJHPJM_02339 or DFKJHPJM_01504

179. Decanoate transport via diffusion (extracellular to periplasm)
   decanoate [extracellular space] ⇌ decanoate [periplasm]
   Genes: DFKJHPJM_03492 or DFKJHPJM_02742 or DFKJHPJM_02339 or DFKJHPJM_01504

180. acetoacetate transport via diffusion (extracellular to periplasm)
   acetoacetate [extracellular space] ⇌ acetoacetate [periplasm]
   Genes: DFKJHPJM_03492 or DFKJHPJM_02742 or DFKJHPJM_02339 or DFKJHPJM_01504

181. deoxyguanosine transport via diffusion (extracellular to periplasm)
   2'-deoxyguanosine [extracellular space] ⇌ 2'-deoxyguanosine [periplasm]
   Genes: DFKJHPJM_03492 or DFKJHPJM_02742 or DFKJHPJM_02339 or DFKJHPJM_01504

182. h2s transport via diffusion (extracellular to periplasm)
   hydrogen sulfide [extracellular space] ⇌ hydrogen sulfide [periplasm]
   Genes: DFKJHPJM_02339 or DFKJHPJM_01504 or DFKJHPJM_03492 or DFKJHPJM_02742

183. tyramine transport via diffusion (extracellular to periplasm)
   tyraminium [extracellular space] ⇌ tyraminium [periplasm]
   Genes: DFKJHPJM_03492 or DFKJHPJM_02742 or DFKJHPJM_02339 or DFKJHPJM_01504

184. CMP transport via diffusion (extracellular to periplasm)
   cytidine 5'-monophosphate(2-) [extracellular space] ⇌ cytidine 5'-monophosphate(2-) [periplasm]
   Genes: DFKJHPJM_03492 or DFKJHPJM_02742 or DFKJHPJM_02339 or DFKJHPJM_01504

185. dUMP transport via diffusion (extracellular to periplasm)
   dUMP(2-) [extracellular space] ⇌ dUMP(2-) [periplasm]
   Genes: DFKJHPJM_03492 or DFKJHPJM_02742 or DFKJHPJM_02339 or DFKJHPJM_01504

186. XMP transport via diffusion (extracellular to periplasm)
   5'-xanthylate(2-) [extracellular space] ⇌ 5'-xanthylate(2-) [periplasm]
   Genes: DFKJHPJM_03492 or DFKJHPJM_02742 or DFKJHPJM_02339 or DFKJHPJM_01504

187. formaldehyde transport via diffusion (extracellular to periplasm)
   formaldehyde [extracellular space] ⇌ formaldehyde [periplasm]
   Genes: DFKJHPJM_03492 or DFKJHPJM_02742 or DFKJHPJM_02339 or DFKJHPJM_01504

188. copper (Cu+2) transport via diffusion (extracellular to periplasm)
   copper(2+) [extracellular space] ⇌ copper(2+) [periplasm]
   Genes: DFKJHPJM_02339 or DFKJHPJM_01504 or DFKJHPJM_03492 or DFKJHPJM_02742

189. chloride (Cl-1) transport via diffusion (extracellular to periplasm)
   chloride [extracellular space] ⇌ chloride [periplasm]
   Genes: DFKJHPJM_03492 or DFKJHPJM_02742 or DFKJHPJM_02339 or DFKJHPJM_01504

190. D-cysteine transport via diffusion (extracellular to periplasm)
   D-cysteine zwitterion [extracellular space] ⇌ D-cysteine zwitterion [periplasm]
   Genes: DFKJHPJM_03492 or DFKJHPJM_02742 or DFKJHPJM_02339 or DFKJHPJM_01504

191. GMP transport via diffusion (extracellular to periplasm)
   guanosine 5'-monophosphate(2-) [extracellular space] ⇌ guanosine 5'-monophosphate(2-) [periplasm]
   Genes: DFKJHPJM_01504 or DFKJHPJM_03492 or DFKJHPJM_02742 or DFKJHPJM_02339

192. IMP transport via diffusion (extracellular to periplasm)
   IMP(2-) [extracellular space] ⇌ IMP(2-) [periplasm]
   Genes: DFKJHPJM_03492 or DFKJHPJM_02742 or DFKJHPJM_02339 or DFKJHPJM_01504

193. glycero-3-phospho-1-inositol transport via diffusion (extracellular to periplasm)
   1-(sn-glycero-3-O-phosphonato)-1D-myo-inositol [extracellular space] ⇌ 1-(sn-glycero-3-O-phosphonato)-1D-myo-inositol [periplasm]
   Genes: DFKJHPJM_03492 or DFKJHPJM_02742 or DFKJHPJM_02339 or DFKJHPJM_01504

194. glycerophoglycerol transport via diffusion (extracellular to periplasm)
   sn-glycero-3-phosphoglycerol(1-) [extracellular space] ⇌ sn-glycero-3-phosphoglycerol(1-) [periplasm]
   Genes: DFKJHPJM_03492 or DFKJHPJM_02742 or DFKJHPJM_02339 or DFKJHPJM_01504

195. glycero-3-phosphoethanolamine transport via diffusion (extracellular to periplasm)
   glycerophosphatidylethanolamine [extracellular space] ⇌ glycerophosphatidylethanolamine [periplasm]
   Genes: DFKJHPJM_02742 or DFKJHPJM_02339 or DFKJHPJM_01504 or DFKJHPJM_03492

196. glycero-3-phosphocholine transport via diffusion (extracellular to periplasm)
   choline alfoscerate [extracellular space] ⇌ choline alfoscerate [periplasm]
   Genes: DFKJHPJM_03492 or DFKJHPJM_02742 or DFKJHPJM_02339 or DFKJHPJM_01504

197. UMP transport via diffusion (extracellular to periplasm)
   uridine 5'-monophosphate(2-) [extracellular space] ⇌ uridine 5'-monophosphate(2-) [periplasm]
   Genes: DFKJHPJM_02742 or DFKJHPJM_02339 or DFKJHPJM_01504 or DFKJHPJM_03492

198. D-glucose 1-phosphate transport via diffusion
   D-glucopyranose 1-phosphate(2-) [extracellular space] ⇌ D-glucopyranose 1-phosphate(2-) [periplasm]
   Genes: DFKJHPJM_03492 or DFKJHPJM_02742 or DFKJHPJM_02339 or DFKJHPJM_01504

199. shikimate transport via diffusion (extracellular to periplasm)
   shikimate [extracellular space] ⇌ shikimate [periplasm]
   Genes: DFKJHPJM_03492 or DFKJHPJM_02742 or DFKJHPJM_02339 or DFKJHPJM_01504

200. Manganese (Mn+2) transport via diffusion (extracellular to periplasm)
   manganese(2+) [extracellular space] ⇌ manganese(2+) [periplasm]
   Genes: DFKJHPJM_03492 or DFKJHPJM_02742 or DFKJHPJM_02339 or DFKJHPJM_01504

201. D-galactose 1-phosphate transport via diffusion (extracellular to periplasm)
   alpha-D-galactose 1-phosphate(2-) [extracellular space] ⇌ alpha-D-galactose 1-phosphate(2-) [periplasm]
   Genes: DFKJHPJM_03492 or DFKJHPJM_02742 or DFKJHPJM_02339 or DFKJHPJM_01504

202. superoxide anion transport via diffusion (extracellular to periplasm)
   superoxide [extracellular space] ⇌ superoxide [periplasm]
   Genes: DFKJHPJM_02339 or DFKJHPJM_01504 or DFKJHPJM_03492 or DFKJHPJM_02742

203. L-homoserine transport via diffusion (extracellular to periplasm)
   L-homoserine [extracellular space] ⇌ L-homoserine [periplasm]
   Genes: DFKJHPJM_03492 or DFKJHPJM_02742 or DFKJHPJM_02339 or DFKJHPJM_01504

204. SO2 transport via diffusion (extracellular to periplasm)
   sulfur dioxide [extracellular space] ⇌ sulfur dioxide [periplasm]
   Genes: DFKJHPJM_03492 or DFKJHPJM_02742 or DFKJHPJM_02339 or DFKJHPJM_01504

205. dAMP transport via diffusion (extracellular to periplasm)
   2'-deoxyadenosine 5'-monophosphate(2-) [extracellular space] ⇌ 2'-deoxyadenosine 5'-monophosphate(2-) [periplasm]
   Genes: DFKJHPJM_03492 or DFKJHPJM_02742 or DFKJHPJM_02339 or DFKJHPJM_01504

206. dCMP transport via diffusion (extracellular to periplasm)
   2'-deoxycytosine 5'-monophosphate(2-) [extracellular space] ⇌ 2'-deoxycytosine 5'-monophosphate(2-) [periplasm]
   Genes: DFKJHPJM_03492 or DFKJHPJM_02742 or DFKJHPJM_02339 or DFKJHPJM_01504

207. dGMP transport via diffusion (extracellular to periplasm)
   2'-deoxyguanosine 5'-monophosphate(2-) [extracellular space] ⇌ 2'-deoxyguanosine 5'-monophosphate(2-) [periplasm]
   Genes: DFKJHPJM_03492 or DFKJHPJM_02742 or DFKJHPJM_02339 or DFKJHPJM_01504

208. dTMP transport via diffusion (extracellular to periplasm)
   dTMP(2-) [extracellular space] ⇌ dTMP(2-) [periplasm]
   Genes: DFKJHPJM_03492 or DFKJHPJM_02742 or DFKJHPJM_02339 or DFKJHPJM_01504

209. O-Acetyl-L-serine transport via diffusion (extracellular to periplasm)
   O-acetyl-L-serine [extracellular space] ⇌ O-acetyl-L-serine [periplasm]
   Genes: DFKJHPJM_02339 or DFKJHPJM_01504 or DFKJHPJM_03492 or DFKJHPJM_02742

210. D-alanyl-D-alanine (DalaDala) transport via diffusion (extracellular to periplasm)
   D-alanyl-D-alanine zwitterion [extracellular space] ⇌ D-alanyl-D-alanine zwitterion [periplasm]
   Genes: DFKJHPJM_03492 or DFKJHPJM_02742 or DFKJHPJM_02339 or DFKJHPJM_01504

211. Malate transport via diffusion (extracellular to periplasm)
   (S)-malate(2-) [extracellular space] ⇌ (S)-malate(2-) [periplasm]
   Genes: DFKJHPJM_03492 or DFKJHPJM_02742 or DFKJHPJM_02339 or DFKJHPJM_01504

212. nitrate transport via diffusion (extracellular to periplasm)
   nitrate [extracellular space] ⇌ nitrate [periplasm]
   Genes: DFKJHPJM_02339 or DFKJHPJM_03492 or DFKJHPJM_02742 or DFKJHPJM_01504

213. ribose transport via diffusion (extracellular to periplasm)
   D-ribofuranose [extracellular space] ⇌ D-ribofuranose [periplasm]
   Genes: DFKJHPJM_03492 or DFKJHPJM_02742 or DFKJHPJM_02339 or DFKJHPJM_01504

214. Thiamine transport via diffusion (extracellular to periplasm)
   thiamine(1+) [extracellular space] ⇌ thiamine(1+) [periplasm]
   Genes: DFKJHPJM_03492 or DFKJHPJM_02742 or DFKJHPJM_02339 or DFKJHPJM_01504

215. L-xylulose transport via diffusion (extracellular to periplasm)
   L-xylulose [extracellular space] ⇌ L-xylulose [periplasm]
   Genes: DFKJHPJM_03492 or DFKJHPJM_02742 or DFKJHPJM_02339 or DFKJHPJM_01504

216. Allose transport via diffusion (extracellular to periplasm)
   aldehydo-D-allose [extracellular space] ⇌ aldehydo-D-allose [periplasm]
   Genes: DFKJHPJM_02742 or DFKJHPJM_03492 or DFKJHPJM_02339 or DFKJHPJM_01504

217. dihydroxyphenylacetaldehyde transport via diffusion (extracellular to periplasm)
   3,4-dihydroxyphenylacetaldehyde [extracellular space] ⇌ 3,4-dihydroxyphenylacetaldehyde [periplasm]
   Genes: DFKJHPJM_03492 or DFKJHPJM_02742 or DFKJHPJM_02339 or DFKJHPJM_01504

218. L-proline transport via diffusion (extracellular to periplasm)
   L-proline [extracellular space] ⇌ L-proline [periplasm]
   Genes: DFKJHPJM_02339 or DFKJHPJM_01504 or DFKJHPJM_03492 or DFKJHPJM_02742

219. guanosine transport via diffusion (extracellular to periplasm)
   guanosine [extracellular space] ⇌ guanosine [periplasm]
   Genes: DFKJHPJM_03492 or DFKJHPJM_02742 or DFKJHPJM_02339 or DFKJHPJM_01504

220. D-sorbitol transport via diffusion (extracellular to periplasm)
   D-glucitol [extracellular space] ⇌ D-glucitol [periplasm]
   Genes: DFKJHPJM_03492 or DFKJHPJM_02742 or DFKJHPJM_02339 or DFKJHPJM_01504

221. formate transport via diffusion (extracellular to periplasm)
   formate [extracellular space] ⇌ formate [periplasm]
   Genes: DFKJHPJM_03492 or DFKJHPJM_02742 or DFKJHPJM_02339 or DFKJHPJM_01504

222. alpha-ketoglutarate transport via diffusion (extracellular to periplasm)
   2-oxoglutarate(2-) [extracellular space] ⇌ 2-oxoglutarate(2-) [periplasm]
   Genes: DFKJHPJM_03492 or DFKJHPJM_02742 or DFKJHPJM_02339 or DFKJHPJM_01504

223. allantoin transport via diffusion (extracellular to periplasm)
   1-(5-hydroxy-2-oxo-2,3-dihydroimidazol-4-yl)urea [extracellular space] ⇌ 1-(5-hydroxy-2-oxo-2,3-dihydroimidazol-4-yl)urea [periplasm]
   Genes: DFKJHPJM_03492 or DFKJHPJM_02742 or DFKJHPJM_02339 or DFKJHPJM_01504

224. L-asparagine transport via diffusion (extracellular to periplasm)
   L-asparagine [extracellular space] ⇌ L-asparagine [periplasm]
   Genes: DFKJHPJM_03492 or DFKJHPJM_02742 or DFKJHPJM_02339 or DFKJHPJM_01504

225. propanal transport via diffusion (extracellular to periplasm)
   propanal [extracellular space] ⇌ propanal [periplasm]
   Genes: DFKJHPJM_03492 or DFKJHPJM_02742 or DFKJHPJM_02339 or DFKJHPJM_01504

226. calcium (Ca+2) transport via diffusion (extracellular to periplasm), EC 3.6.3.8
   calcium(2+) [extracellular space] ⇌ calcium(2+) [periplasm]
   Genes: DFKJHPJM_03492 or DFKJHPJM_02742 or DFKJHPJM_02339 or DFKJHPJM_01504

227. copper (Cu+1) transport via diffusion (extracellular to periplasm)
   copper(1+) [extracellular space] ⇌ copper(1+) [periplasm]
   Genes: DFKJHPJM_03492 or DFKJHPJM_02742 or DFKJHPJM_02339 or DFKJHPJM_01504

228. (R)-Propane-1,2-diol transport via diffusion (extracellular to periplasm)
   (R)-propane-1,2-diol [extracellular space] ⇌ (R)-propane-1,2-diol [periplasm]
   Genes: DFKJHPJM_03492 or DFKJHPJM_02742 or DFKJHPJM_02339 or DFKJHPJM_01504

229. L-Prolinylglycine transport via diffusion (extracellular to periplasm)
   L-prolinylglycine zwitterion [extracellular space] ⇌ L-prolinylglycine zwitterion [periplasm]
   Genes: DFKJHPJM_03492 or DFKJHPJM_02742 or DFKJHPJM_02339 or DFKJHPJM_01504

230. fructose 6-phosphate transport via diffusion (extracellular to periplasm)
   beta-D-fructofuranose 6-phosphate(2-) [extracellular space] ⇌ beta-D-fructofuranose 6-phosphate(2-) [periplasm]
   Genes: DFKJHPJM_03492 or DFKJHPJM_02742 or DFKJHPJM_02339 or DFKJHPJM_01504

231. D-glucosamine 6-phosphate transport via diffusion (extracellular to periplasm)
   alpha-D-glucosamine 6-phosphate(1-) [extracellular space] ⇌ alpha-D-glucosamine 6-phosphate(1-) [periplasm]
   Genes: DFKJHPJM_03492 or DFKJHPJM_02742 or DFKJHPJM_02339 or DFKJHPJM_01504

232. L-Cysteinylglycine transport via diffusion (extracellular to periplasm)
   L-cysteinylglycine zwitterion [extracellular space] ⇌ L-cysteinylglycine zwitterion [periplasm]
   Genes: DFKJHPJM_03492 or DFKJHPJM_02742 or DFKJHPJM_02339 or DFKJHPJM_01504

233. glutathione (ox) transport via diffusion (extracellular to periplasm)
   glutathione disulfide(2-) [extracellular space] ⇌ glutathione disulfide(2-) [periplasm]
   Genes: DFKJHPJM_03492 or DFKJHPJM_02742 or DFKJHPJM_02339 or DFKJHPJM_01504

234. glutathione transport via diffusion (extracellular to periplasm)
   glutathionate(1-) [extracellular space] ⇌ glutathionate(1-) [periplasm]
   Genes: DFKJHPJM_03492 or DFKJHPJM_02742 or DFKJHPJM_02339 or DFKJHPJM_01504

235. L-galactonate transport via diffusion (extracellular to periplasm)
   L-galactonate [extracellular space] ⇌ L-galactonate [periplasm]
   Genes: DFKJHPJM_01504 or DFKJHPJM_02339 or DFKJHPJM_02742 or DFKJHPJM_03492

236. D-Malate transport via diffusion (extracellular to periplasm)
   (R)-malate(2-) [extracellular space] ⇌ (R)-malate(2-) [periplasm]
   Genes: DFKJHPJM_02339 or DFKJHPJM_01504 or DFKJHPJM_03492 or DFKJHPJM_02742

237. Orotate transport via diffusion (extracellular to periplasm)
   orotate [extracellular space] ⇌ orotate [periplasm]
   Genes: DFKJHPJM_02339 or DFKJHPJM_02742 or DFKJHPJM_01504 or DFKJHPJM_03492

238. 5-Dehydro-D-gluconate transport via diffusion (extracellular to periplasm)
   5-dehydro-D-gluconate [extracellular space] ⇌ 5-dehydro-D-gluconate [periplasm]
   Genes: DFKJHPJM_02339 or DFKJHPJM_03492 or DFKJHPJM_02742 or DFKJHPJM_01504

239. tungstate transport via diffusion (extracellular to periplasm)
   tungstate [extracellular space] ⇌ tungstate [periplasm]
   Genes: DFKJHPJM_02742 or DFKJHPJM_01504 or DFKJHPJM_02339 or DFKJHPJM_03492

240. 5-Methylthio-D-ribose transport via proton diffusion (extracellular to periplasm)
   S-methyl-5-thio-D-ribofuranose [extracellular space] ⇌ S-methyl-5-thio-D-ribofuranose [periplasm]
   Genes: DFKJHPJM_02339 or DFKJHPJM_02742 or DFKJHPJM_01504 or DFKJHPJM_03492

241. propionate transport via diffusion
   propionate [extracellular space] ⇌ propionate [periplasm]
   Genes: DFKJHPJM_03492 or DFKJHPJM_02339 or DFKJHPJM_02742 or DFKJHPJM_01504

242. psicoselysine transporter via diffusion (extracellular)
   psicosyllysine(1+) [extracellular space] ⇌ psicosyllysine(1+) [periplasm]
   Genes: DFKJHPJM_02742 or DFKJHPJM_01504 or DFKJHPJM_02339 or DFKJHPJM_03492

243. thymine transport via diffusion (extracellular to periplasm)
   thymine [extracellular space] ⇌ thymine [periplasm]
   Genes: DFKJHPJM_03492 or DFKJHPJM_02339 or DFKJHPJM_01504 or DFKJHPJM_02742

244. L-alanyl-D-glutamate transport via diffusion (extracellular to periplasm)
   L-alanyl-D-glutamate(1-) [extracellular space] ⇌ L-alanyl-D-glutamate(1-) [periplasm]
   Genes: DFKJHPJM_01504 or DFKJHPJM_02339 or DFKJHPJM_03492 or DFKJHPJM_02742

245. 3-hydroxypropionate transport via diffusion (extracellular to periplasm)
   3-hydroxypropionate [extracellular space] ⇌ 3-hydroxypropionate [periplasm]
   Genes: DFKJHPJM_02339 or DFKJHPJM_02742 or DFKJHPJM_01504 or DFKJHPJM_03492

246. Minocycline transport via diffusion (extracellular to periplasm)
   minocycline zwitterion [extracellular space] ⇌ minocycline zwitterion [periplasm]
   Genes: DFKJHPJM_02339 or DFKJHPJM_03492 or DFKJHPJM_02742 or DFKJHPJM_01504

247. Doxorubicin transport via diffusion (extracellular to periplasm)
   doxorubicin [extracellular space] ⇌ doxorubicin [periplasm]
   Genes: DFKJHPJM_02742 or DFKJHPJM_01504 or DFKJHPJM_02339 or DFKJHPJM_03492

248. selenate transport via diffusion (extracellular to periplasm)
   selenate [extracellular space] ⇌ selenate [periplasm]
   Genes: DFKJHPJM_02339 or DFKJHPJM_02742 or DFKJHPJM_01504 or DFKJHPJM_03492

249. Methanol transport via diffusion (extracellular to periplasm)
   methanol [extracellular space] ⇌ methanol [periplasm]
   Genes: DFKJHPJM_02742 or DFKJHPJM_02339 or DFKJHPJM_01504 or DFKJHPJM_03492

250. Tetracycline transport via diffusion (extracellular to periplasm)
   tetracycline zwitterion [extracellular space] ⇌ tetracycline zwitterion [periplasm]
   Genes: DFKJHPJM_02742 or DFKJHPJM_03492 or DFKJHPJM_02339 or DFKJHPJM_01504

251. Chloramphenicol transport via diffusion (extracellular to periplasm)
   chloramphenicol [extracellular space] ⇌ chloramphenicol [periplasm]
   Genes: DFKJHPJM_01504 or DFKJHPJM_02742 or DFKJHPJM_02339 or DFKJHPJM_03492

252. L-alanyl-L-glutamate transport via diffusion (extracellular to periplasm)
   L-alanyl-L-glutamate(1-) [extracellular space] ⇌ L-alanyl-L-glutamate(1-) [periplasm]
   Genes: DFKJHPJM_02339 or DFKJHPJM_03492 or DFKJHPJM_02742 or DFKJHPJM_01504

253. selenite transport via diffusion (extracellular to periplasm)
   selenite(2-) [extracellular space] ⇌ selenite(2-) [periplasm]
   Genes: DFKJHPJM_02339 or DFKJHPJM_02742 or DFKJHPJM_01504 or DFKJHPJM_03492

254. D-tartrate transport via diffusion (extracellular to periplasm)
   D-tartrate(2-) [extracellular space] ⇌ D-tartrate(2-) [periplasm]
   Genes: DFKJHPJM_02339 or DFKJHPJM_01504 or DFKJHPJM_03492 or DFKJHPJM_02742

255. Biotin transport via diffusion (extracellular to periplasm)
   biotinate [extracellular space] ⇌ biotinate [periplasm]
   Genes: DFKJHPJM_01504 or DFKJHPJM_02339 or DFKJHPJM_03492 or DFKJHPJM_02742

256. arbutin transport via diffusion (extracellular to periplasm)
   hydroquinone O-beta-D-glucopyranoside [extracellular space] → hydroquinone O-beta-D-glucopyranoside [periplasm]
   Genes: DFKJHPJM_01504 or DFKJHPJM_02742 or DFKJHPJM_02339 or DFKJHPJM_03492

257. pyridoxal transport via diffusion (extracellular)
   pyridoxal [extracellular space] ⇌ pyridoxal [periplasm]
   Genes: DFKJHPJM_01504 or DFKJHPJM_02742 or DFKJHPJM_02339 or DFKJHPJM_03492

258. pyridoxine transport via diffusion (extracellular)
   pyridoxine [extracellular space] ⇌ pyridoxine [periplasm]
   Genes: DFKJHPJM_01504 or DFKJHPJM_02742 or DFKJHPJM_02339 or DFKJHPJM_03492

259. D-xylonate transport via diffusion (extracellular)
   D-xylonate [extracellular space] ⇌ D-xylonate [periplasm]
   Genes: DFKJHPJM_02339 or DFKJHPJM_02742 or DFKJHPJM_01504

260. pyridoxamine transport via diffusion (extracellular)
   pyridoxaminium(1+) [extracellular space] ⇌ pyridoxaminium(1+) [periplasm]
   Genes: DFKJHPJM_01504 or DFKJHPJM_02742 or DFKJHPJM_02339 or DFKJHPJM_03492

261. Pseudouridine transport via diffusion (extracellular to periplasm)
   pseudouridine [extracellular space] ⇌ pseudouridine [periplasm]
   Genes: DFKJHPJM_02742 or DFKJHPJM_02339 or DFKJHPJM_01504 or DFKJHPJM_03492

262. chitobiose transport via diffusion (extracellular to periplasm)
   N,N'-diacetylchitobiose [extracellular space] ⇌ N,N'-diacetylchitobiose [periplasm]
   Genes: DFKJHPJM_01504 or DFKJHPJM_02742 or DFKJHPJM_02339 or DFKJHPJM_03492 or DFKJHPJM_03039

263. D-carnitine transport via diffusion (extracellular to periplasm)
   (S)-carnitine [extracellular space] ⇌ (S)-carnitine [periplasm]
   Genes: DFKJHPJM_02339 or DFKJHPJM_01504 or DFKJHPJM_03492 or DFKJHPJM_02742

264. Cellobiose transport via diffusion (extracellular to periplasm)
   cellobiose [extracellular space] ⇌ cellobiose [periplasm]
   Genes: DFKJHPJM_03492 or DFKJHPJM_02339 or DFKJHPJM_02742 or DFKJHPJM_01504

265. uric acid transport
   7H-purine-2,6,8-triol [extracellular space] ⇌ 7H-purine-2,6,8-triol [periplasm]
   Genes: DFKJHPJM_01504 or DFKJHPJM_03492 or DFKJHPJM_02742 or DFKJHPJM_02339

266. Fluoride transport via diffusion
   fluoride [periplasm] ⇌ fluoride [extracellular space]
   Genes: DFKJHPJM_03492 or DFKJHPJM_02742 or DFKJHPJM_01504 or DFKJHPJM_02339

267. L cystine transport via diffusion extracellular to periplasm
   L-cystine [extracellular space] ⇌ L-cystine [periplasm]
   Genes: DFKJHPJM_02742 or DFKJHPJM_03492 or DFKJHPJM_02339 or DFKJHPJM_01504

268. Quinate transport via diffusion (extracellular to periplasm)
   (-)-quinic acid [extracellular space] ⇌ (-)-quinic acid [periplasm]
   Genes: DFKJHPJM_01504 or DFKJHPJM_02339 or DFKJHPJM_03492 or DFKJHPJM_02742